Energy Metabolism in an organism or community that the file does not name
Subsystem of P3_C9 (Mvgnu/glyclact), a genome-scale metabolic model of an organism or community that the file does not name. It holds 3 reactions and 1 gene.
The model file names no subsystems; reactions are grouped by the subsystem or pathway that their identifiers have in BiGG, VMH, KEGG or MetaCyc, so a group may be only a fragment of its pathway.

1. Cytochrome-c oxidase (2 protons translocated) periplasm, EC 1.9.3.1
   2 Ferrocytochrome C [cytosol] + 4 H+ [cytosol] + 0.5 O2 [cytosol] => 2 Ferricytochrome c [cytosol] + H2O [cytosol] + 2 H+ [periplasm]

2. Cytochrome b Cytochrome c electron transfer
   Ferricytochrome c + Ferrocytochrome c C42H53FeN8O6S2 <=> Ferricytochrome b + Ferrocytochrome C  (cytosol)
   Genes: ANFKBPLA_02013

3. Cytochrome b Menaquinone oxidoreductase
   2 Ferricytochrome b [cytosol] + Menaquinol 8 [cytosol] => 2 Ferrocytochrome c C42H53FeN8O6S2 [cytosol] + 2 H+ [periplasm] + Menaquinone 8 [cytosol]